3-chlorotoluene degradation I in an organism or community that the file does not name
Subsystem of output (mishakula-group/BioEMMA_article), a genome-scale metabolic model of an organism or community that the file does not name. It holds 4 reactions and 1 gene.

1. cis-1,2-dihydrobenzene-1,2-diol:NAD+ oxidoreductase (rxn04647_c0), EC 1.3.1.19
   NAD + 3,4,6-Trichloro-cis-1,2-dihydroxycyclohexa-3,5-diene -> H+ + NADH + 3,4,6-Trichlorocatechol  (cytosol)
   Genes: BJKHBEAE_01163
   KEGG R06832; MetaNetX MNXR110577

2. cis-1,2-dihydrobenzene-1,2-diol:NAD+ oxidoreductase (rxn04672_c0), EC 1.3.1.19
   NAD + 3-Chloro-cis-1,2-dihydroxycyclohexa-3,5-diene <-> H+ + NADH + 3-Chlorocatechol  (cytosol)
   Genes: BJKHBEAE_01163
   KEGG R06857; MetaNetX MNXR110596

3. RXN-9854 (rxn25894_c0), EC 1.3.1.119
   NAD + (1R,2S)-3,5-dichlorocyclohexa-3,5-diene-1,2-diol -> H+ + NADH + 3,5-Dichlorocatechol  (cytosol)
   Genes: BJKHBEAE_01163

4. RXN-9879 (rxn25907_c0), EC 1.3.1.119
   NAD + (1R,2S)-3,4-dichlorocyclohexa-3,5-diene-1,2-diol -> H+ + NADH + 3,4-dichlorocatechol  (cytosol)
   Genes: BJKHBEAE_01163